Peptide metabolism in Enterococcus faecalis D173
Subsystem of AGORA2 Enterococcus faecalis D173, a genome-scale metabolic model of Enterococcus faecalis D173, version 2.01. It holds 18 reactions and 2 genes.

1. Hydrolysis of L-alanyl-L-aspartate (ALAASP1c), EC 3.4.11.23
   L-alanyl-L-aspartate + H2O ⇌ L-alanine + L-aspartate  (cytosol)
   Genes: WOS_RS13125 or WOS_RS07800

2. Hydrolysis of L-alanyl-L-glutamine (ALAGLN1c), EC 3.4.11.23
   L-alanyl-L-glutamine + H2O ⇌ L-alanine + L-glutamine  (cytosol)
   Genes: WOS_RS13125 or WOS_RS07800

3. Hydrolysis of L-alanyl-L-glutamate (ALAGLU1c), EC 3.4.11.23
   L-alanyl-L-glutamate + H2O ⇌ L-alanine + L-glutamate  (cytosol)
   Genes: WOS_RS13125 or WOS_RS07800

4. Hydrolysis of L-alanylglycine (ALAGLY1c), EC 3.4.11.23
   L-alanylglycine + H2O ⇌ L-alanine + Glycine  (cytosol)
   Genes: WOS_RS13125 or WOS_RS07800

5. Hydrolysis of L-alanyl-L-histidine (ALAHIS1c), EC 3.4.11.23
   L-alanyl-L-histidine + H2O ⇌ L-alanine + L-histidine  (cytosol)
   Genes: WOS_RS13125 or WOS_RS07800

6. Hydrolysis of L-alanyl-L-leucine (ALALEU1c), EC 3.4.11.23
   L-alanyl-L-leucine + H2O ⇌ L-alanine + L-leucine  (cytosol)
   Genes: WOS_RS13125 or WOS_RS07800

7. Hydrolysis of L-alanyl-L-threonine (ALATHR1c), EC 3.4.11.23
   L-alanyl-L-threonine + H2O ⇌ L-alanine + L-threonine  (cytosol)
   Genes: WOS_RS13125 or WOS_RS07800

8. Hydrolysis of L-methionyl-L-alanine (METALA1c), EC 3.4.11.23
   H2O + L-methionyl-L-alanine ⇌ L-alanine + L-methionine  (cytosol)
   Genes: WOS_RS13125 or WOS_RS07800

9. Hydrolysis of Glycyl-L-methionine (GLYMET1c), EC 3.4.11.23
   Glycyl-L-methionine + H2O ⇌ Glycine + L-methionine  (cytosol)
   Genes: WOS_RS13125 or WOS_RS07800

10. Hydrolysis of Glycyl-L-asparagine (GLYASN1c), EC 3.4.11.23
   Glycyl-L-asparagine + H2O ⇌ L-asparagine + Glycine  (cytosol)
   Genes: WOS_RS13125 or WOS_RS07800

11. Hydrolysis of Glycyl-L-aspartate (GLYASP1c), EC 3.4.11.23
   Glycyl-L-aspartate + H2O ⇌ L-aspartate + Glycine  (cytosol)
   Genes: WOS_RS13125 or WOS_RS07800

12. Hydrolysis of Glycyl-L-glutamine (GLYGLN1c), EC 3.4.11.23
   Glycyl-L-glutamine + H2O ⇌ L-glutamine + Glycine  (cytosol)
   Genes: WOS_RS13125 or WOS_RS07800

13. Hydrolysis of Glycyl-L-glutamate (GLYGLU1c), EC 3.4.11.23
   Glycyl-L-glutamate + H2O ⇌ L-glutamate + Glycine  (cytosol)
   Genes: WOS_RS13125 or WOS_RS07800

14. Hydrolysis of Glycylleucine (GLYLEUHYDROc), EC 3.4.11.2
   Glycylleucine + H2O ⇌ Glycine + L-leucine  (cytosol)
   Genes: WOS_RS13125 or WOS_RS07800

15. Hydrolysis of Glycylphenylalanine (GLYPHEHYc), EC 3.4.11.2
   Glycylphenylalanine + H2O ⇌ Glycine + L-phenylalanine  (cytosol)
   Genes: WOS_RS13125 or WOS_RS07800

16. Hydrolysis of Prolylglycine (GLYPROPRO1c), EC 3.4.13.18
   Glycylproline + H2O ⇌ Glycine + L-proline  (cytosol)
   Genes: WOS_RS13125 or WOS_RS07800

17. Hydrolysis of Glycyl-L-tyrosine (GLYTYR1c), EC 3.4.11.23
   Glycyl-L-tyrosine + H2O ⇌ Glycine + L-tyrosine  (cytosol)
   Genes: WOS_RS13125 or WOS_RS07800

18. Gly-Cys aminopeptidase (AMPTASEGC)
   Gly-Cys + H2O → L-cysteine + Glycine  (cytosol)
   Genes: WOS_RS13125 or WOS_RS07800